SRR9220076.asm1 (Gibbons-Lab/2021_microbiome_course_data): Transport, Inner Membrane (part 1 of 3)
Organism: an organism or community that the file does not name
410 reactions and 336 genes.
The model file names no subsystems; reactions are grouped by the subsystem or pathway that their identifiers have in BiGG, VMH, KEGG or MetaCyc, so a group may be only a fragment of its pathway.

reaction | equation | compartment | EC | gene rule | PMID
12DGR140tipp: 1,2 diacylglycerol transport via flipping (periplasm to cytoplasm, n-C14:0) | 1,2-Diacyl-sn-glycerol (ditetradecanoyl, n-C14:0) [periplasm] => 1,2-Diacyl-sn-glycerol (ditetradecanoyl, n-C14:0) [cytosol] | several | - | - | -
12DGR160tipp: 1,2 diacylglycerol transport via flipping (periplasm to cytoplasm, n-C16:0) | 1,2-Diacyl-sn-glycerol (dihexadecanoyl, n-C16:0) [periplasm] => 1,2-Diacyl-sn-glycerol (dihexadecanoyl, n-C16:0) [cytosol] | several | - | - | -
12DGR180tipp: 1,2 diacylglycerol transport via flipping (periplasm to cytoplasm, n-C18:0) | 1,2-Diacyl-sn-glycerol (dioctadecanoyl, n-C18:0) [periplasm] => 1,2-Diacyl-sn-glycerol (dioctadecanoyl, n-C18:0) [cytosol] | several | - | - | -
12DGR181tipp: 1,2 diacylglycerol transport via flipping (periplasm to cytoplasm, n-C18:1) | 1,2-Diacyl-sn-glycerol (dioctadec-11-enoyl, n-C18:1) [periplasm] => 1,2-Diacyl-sn-glycerol (dioctadec-11-enoyl, n-C18:1) [cytosol] | several | - | - | -
12PPDRtpp: (R)-Propane-1,2-diol facilitated transport (periplasm) | (R)-Propane-1,2-diol [periplasm] <=> (R)-Propane-1,2-diol [cytosol] | several | - | k141_135_41 | -
12PPDStpp: (S)-Propane-1,2-diol facilitated transport (periplasm) | (S)-Propane-1,2-diol [periplasm] <=> (S)-Propane-1,2-diol [cytosol] | several | - | k141_135_41 | -
14GLUCANabcpp: 1,4-alpha-D-glucan transport via ABC system (periplasm) | 1,4-alpha-D-glucan [periplasm] + ATP [cytosol] + H2O [cytosol] => 1,4-alpha-D-glucan [cytosol] + ADP [cytosol] + H+ [cytosol] + Phosphate [cytosol] | several | - | k141_138_22 and k141_138_23 and k141_138_24 and k141_138_26 | -
23DAPPAt2pp: 2,3-diaminopropionate transport in via proton symport | 2,3-diaminopropionate [periplasm] + H+ [periplasm] => 2,3-diaminopropionate [cytosol] + H+ [cytosol] | several | - | - | -
25DKGLCNt2rpp: 2 5 diketo D gluconate transport via proton symport  reversible  periplasm | 2,5-diketo-D-gluconate [periplasm] + H+ [periplasm] => 2,5-diketo-D-gluconate [cytosol] + H+ [cytosol] | several | - | - | -
2AGPA120tipp: 2-Acyl-sn-glycero-3-phosphatidate (n-C12:0) transporter via facilitated diffusion (periplasm) | 2-dodecanoyl-sn-glycerol 3-phosphate [periplasm] => 2-dodecanoyl-sn-glycerol 3-phosphate [cytosol] | several | - | k141_247_57 | -
2AGPA141tipp: 2-Acyl-sn-glycero-3-phosphatidate (n-C14:1) transporter via facilitated diffusion (periplasm) | 2-tetradec-7-enoyl-sn-glycerol 3-phosphate [periplasm] => 2-tetradec-7-enoyl-sn-glycerol 3-phosphate [cytosol] | several | - | k141_247_57 | -
2AGPA161tipp: 2-Acyl-sn-glycero-3-phosphatidate (n-C16:1) transporter via facilitated diffusion (periplasm) | 2-hexadec-9-enoyl-sn-glycerol 3-phosphate [periplasm] => 2-hexadec-9-enoyl-sn-glycerol 3-phosphate [cytosol] | several | - | k141_247_57 | -
2AGPE120tipp: 2-Acyl-sn-glycero-3-phosphoethanolamine (n-C12:0) transporter via facilitated diffusion (periplasm) | 2-Acyl-sn-glycero-3-phosphoethanolamine (n-C12:0) [periplasm] => 2-Acyl-sn-glycero-3-phosphoethanolamine (n-C12:0) [cytosol] | several | - | k141_247_57 | -
2AGPE140tipp: 2-Acyl-sn-glycero-3-phosphoethanolamine (n-C14:0) transporter via facilitated diffusion (periplasm) | 2-Acyl-sn-glycero-3-phosphoethanolamine (n-C14:0) [periplasm] => 2-Acyl-sn-glycero-3-phosphoethanolamine (n-C14:0) [cytosol] | several | - | k141_247_57 | -
2AGPE141tipp: 2-Acyl-sn-glycero-3-phosphoethanolamine (n-C14:1) transporter via facilitated diffusion (periplasm) | 2-Acyl-sn-glycero-3-phosphoethanolamine (n-C14:1) [periplasm] => 2-Acyl-sn-glycero-3-phosphoethanolamine (n-C14:1) [cytosol] | several | - | k141_247_57 | -
2AGPE160tipp: 2-Acyl-sn-glycero-3-phosphoethanolamine (n-C16:0) transporter via facilitated diffusion (periplasm) | 2-Acyl-sn-glycero-3-phosphoethanolamine (n-C16:0) [periplasm] => 2-Acyl-sn-glycero-3-phosphoethanolamine (n-C16:0) [cytosol] | several | - | k141_247_57 | -
2AGPE161tipp: 2-Acyl-sn-glycero-3-phosphoethanolamine (n-C16:1) transporter via facilitated diffusion (periplasm) | 2-Acyl-sn-glycero-3-phosphoethanolamine (n-C16:1) [periplasm] => 2-Acyl-sn-glycero-3-phosphoethanolamine (n-C16:1) [cytosol] | several | - | k141_247_57 | -
2AGPE180tipp: 2-Acyl-sn-glycero-3-phosphoethanolamine (n-C18:0) transporter via facilitated diffusion (periplasm) | 2-Acyl-sn-glycero-3-phosphoethanolamine (n-C18:0) [periplasm] => 2-Acyl-sn-glycero-3-phosphoethanolamine (n-C18:0) [cytosol] | several | - | k141_247_57 | -
2AGPE181tipp: 2-Acyl-sn-glycero-3-phosphoethanolamine (n-C18:1) transporter via facilitated diffusion (periplasm) | 2-Acyl-sn-glycero-3-phosphoethanolamine (n-C18:1) [periplasm] => 2-Acyl-sn-glycero-3-phosphoethanolamine (n-C18:1) [cytosol] | several | - | k141_247_57 | -
2AGPG120tipp: 2-Acyl-sn-glycero-3-phosphoglycerol (n-C12:0) transporter via facilitated diffusion (periplasm) | 2-Acyl-sn-glycero-3-phosphoglycerol (n-C12:0) [periplasm] => 2-Acyl-sn-glycero-3-phosphoglycerol (n-C12:0) [cytosol] | several | - | k141_247_57 | -
2AGPG140tipp: 2-Acyl-sn-glycero-3-phosphoglycerol (n-C14:0) transporter via facilitated diffusion (periplasm) | 2-Acyl-sn-glycero-3-phosphoglycerol (n-C14:0) [periplasm] => 2-Acyl-sn-glycero-3-phosphoglycerol (n-C14:0) [cytosol] | several | - | k141_247_57 | -
2AGPG141tipp: 2-Acyl-sn-glycero-3-phosphoglycerol (n-C14:1) transporter via facilitated diffusion (periplasm) | 2-Acyl-sn-glycero-3-phosphoglycerol (n-C14:1) [periplasm] => 2-Acyl-sn-glycero-3-phosphoglycerol (n-C14:1) [cytosol] | several | - | k141_247_57 | -
2AGPG160tipp: 2-Acyl-sn-glycero-3-phosphoglycerol (n-C16:0) transporter via facilitated diffusion (periplasm) | 2-Acyl-sn-glycero-3-phosphoglycerol (n-C16:0) [periplasm] => 2-Acyl-sn-glycero-3-phosphoglycerol (n-C16:0) [cytosol] | several | - | k141_247_57 | -
2AGPG161tipp: 2-Acyl-sn-glycero-3-phosphoglycerol (n-C16:1) transporter via facilitated diffusion (periplasm) | 2-Acyl-sn-glycero-3-phosphoglycerol (n-C16:1) [periplasm] => 2-Acyl-sn-glycero-3-phosphoglycerol (n-C16:1) [cytosol] | several | - | k141_247_57 | -
2AGPG180tipp: 2-Acyl-sn-glycero-3-phosphoglycerol (n-C18:0) transporter via facilitated diffusion (periplasm) | 2-Acyl-sn-glycero-3-phosphoglycerol (n-C18:0) [periplasm] => 2-Acyl-sn-glycero-3-phosphoglycerol (n-C18:0) [cytosol] | several | - | k141_247_57 | -
2AGPG181tipp: 2-Acyl-sn-glycero-3-phosphoglycerol (n-C18:1) transporter via facilitated diffusion (periplasm) | 2-Acyl-sn-glycero-3-phosphoglycerol (n-C18:1) [periplasm] => 2-Acyl-sn-glycero-3-phosphoglycerol (n-C18:1) [cytosol] | several | - | k141_247_57 | -
2DHGLCNkt_tpp: 2 ketogluconate transporter | 2-Dehydro-D-gluconate [periplasm] + H+ [periplasm] => 2-Dehydro-D-gluconate [cytosol] + H+ [cytosol] | several | - | k141_206_97 | -
2PGt6pp: D Glycerate 2 phosphate phosphate antiporter periplasm | D-Glycerate 2-phosphate [periplasm] + Phosphate [cytosol] => D-Glycerate 2-phosphate [cytosol] + Phosphate [periplasm] | several | - | k141_206_72 | -
3MBt2pp: H+/Isovalerate symport (periplasm) | 3-Methylbutanoic acid [periplasm] + H+ [periplasm] => 3-Methylbutanoic acid [cytosol] + H+ [cytosol] | several | - | k141_138_61 | -
3MBt4pp: Na+/Isovalerate symport (periplasm) | 3-Methylbutanoic acid [periplasm] + Sodium [periplasm] => 3-Methylbutanoic acid [cytosol] + Sodium [cytosol] | several | - | k141_138_61 | -
3OXOADPt_pp: 3OXOADPt LPAREN pp RPAREN | 3-Oxoadipate [periplasm] + H+ [periplasm] => 3-Oxoadipate [cytosol] + H+ [cytosol] | several | - | k141_209_91 | -
3PGt6pp: 3 Phospho D glycerate phosphate antiporter periplasm | 3-Phospho-D-glycerate [periplasm] + Phosphate [cytosol] => 3-Phospho-D-glycerate [cytosol] + Phosphate [periplasm] | several | - | k141_206_72 | -
4ABZGLUtr: P-aminobenzoyl glutamate:H+ symporter | 4-aminobenzoyl-glutamate [periplasm] + H+ [periplasm] => 4-aminobenzoyl-glutamate [cytosol] + H+ [cytosol] | several | - | k141_208_15 | -
4HOXPACt2pp: 4 hydroxyphenylacetate transport in via proton symport periplasm | 4-Hydroxyphenylacetate [periplasm] + H+ [periplasm] => 4-Hydroxyphenylacetate [cytosol] + H+ [cytosol] | several | - | k141_106_27 | -
4HOXPACt2pp_1: 4 hydroxyphenylacetate transport in via proton symport periplasm | 4 Hydroxyphenylacetic acid C8H8O3 [periplasm] + H+ [periplasm] => 4 Hydroxyphenylacetic acid C8H8O3 [cytosol] + H+ [cytosol] | several | - | k141_106_27 | -
4HTHRtrpp: 4-hydroxy-L-threonine transport | 4-Hydroxy-L-threonine [periplasm] + H+ [periplasm] => 4-Hydroxy-L-threonine [cytosol] + H+ [cytosol] | several | - | k141_93_29 | -
4OXPTNtpp: 4 Oxopentanoate transport via Na symport | 4 Oxopentanoate [periplasm] + Sodium [periplasm] => 4 Oxopentanoate [cytosol] + Sodium [cytosol] | several | - | k141_138_61 | -
5DGLCNt2rpp: 5-Dehydro-D-gluconate transport via proton symport, reversible (periplasm) | 5-Dehydro-D-gluconate [periplasm] + H+ [periplasm] => 5-Dehydro-D-gluconate [cytosol] + H+ [cytosol] | several | - | k141_167_9 | -
5MTRtpp: 5-Methylthio-D-ribose transport via proton symport (periplasm) | 5-Methylthio-D-ribose [periplasm] + H+ [periplasm] => 5-Methylthio-D-ribose [cytosol] + H+ [cytosol] | several | - | - | -
ACACt2pp: Acetoacetate transport via proton symport  (periplasm) | Acetoacetate [periplasm] + H+ [periplasm] => Acetoacetate [cytosol] + H+ [cytosol] | several | - | k141_106_52 | -
ACALDtpp: Acetaldehyde reversible transport (periplasm) | Acetaldehyde [periplasm] <=> Acetaldehyde [cytosol] | several | - | none (spontaneous) | -
ACNAMt2pp: N-acetylneuraminate proton symport (periplasm) | N-Acetylneuraminate [periplasm] + H+ [periplasm] => N-Acetylneuraminate [cytosol] + H+ [cytosol] | several | - | k141_17_8 | -
ACONCtupp: Cisaconitate transport periplasm | Cis-Aconitate [periplasm] => Cis-Aconitate [cytosol] | several | - | - | -
ACSERtpp: O-Acetyl-L-serine export via facilitated transport | O-Acetyl-L-serine [cytosol] => O-Acetyl-L-serine [periplasm] | several | - | k141_209_82 or k141_232_25 | -
ACt2rpp: Acetate reversible transport via proton symport (periplasm) | Acetate [periplasm] + H+ [periplasm] => Acetate [cytosol] + H+ [cytosol] | several | - | k141_138_61 or k141_271_68 | -
ACt4pp: Na+/Acetate symport (periplasm) | Acetate [periplasm] + Sodium [periplasm] => Acetate [cytosol] + Sodium [cytosol] | several | - | k141_138_61 | -
ACt5pp: Acetate transport in via proton symport | Acetate [periplasm] + 2 H+ [periplasm] => Acetate [cytosol] + 2 H+ [cytosol] | several | - | k141_182_69 | -
ADEt2rpp: Adenine transport via proton symport (reversible) (periplasm) | Adenine [periplasm] + H+ [periplasm] => Adenine [cytosol] + H+ [cytosol] | several | - | k141_206_119 or k141_206_60 or k141_206_70 | -
ADNt2pp: Adenosine transport in via proton symport (periplasm) | Adenosine [periplasm] + H+ [periplasm] => Adenosine [cytosol] + H+ [cytosol] | several | - | k141_33_1 or k141_46_4 | -
AEPabcpp: AEP transport via ABC system periplasm | 2-Aminoethylphosphonate [periplasm] + ATP [cytosol] + H2O [cytosol] => 2-Aminoethylphosphonate [cytosol] + ADP [cytosol] + H+ [cytosol] + Phosphate [cytosol] | several | - | k141_27_5 or (k141_36_33 and k141_7_73) or (k141_138_100 and k141_138_101 and k141_138_99) | -
AIRStpp: Aminoimidazole riboside facilitated transport periplasm | Aminoimidazole-riboside [periplasm] <=> Aminoimidazole-riboside [cytosol] | several | - | - | -
AKGt2rpp: 2-oxoglutarate reversible transport via symport (periplasm) | 2-Oxoglutarate [periplasm] + H+ [periplasm] => 2-Oxoglutarate [cytosol] + H+ [cytosol] | several | - | k141_209_91 | -
ALAALAabcpp: D-alanyl-D-alanine (DalaDala) transport via ABC system (periplasm) | D-Alanyl-D-alanine [periplasm] + ATP [cytosol] + H2O [cytosol] => ADP [cytosol] + D-Alanyl-D-alanine [cytosol] + H+ [cytosol] + Phosphate [cytosol] | several | - | (k141_129_10 and k141_129_11 and k141_129_7 and k141_129_9) or (k141_129_10 and k141_129_11 and k141_129_7 and k141_129_8 and k141_129_9) or (k141_182_52 and k141_182_53 and k141_182_54 and k141_182_55 and k141_182_56) | -
ALLTNt2rpp: Allantoin transport in via proton symport (periplasm) | Allantoin [periplasm] + H+ [periplasm] => Allantoin [cytosol] + H+ [cytosol] | several | - | k141_242_94 | -
ALLabcpp: D-allose transport via ABC system (periplasm) | D-Allose [periplasm] + ATP [cytosol] + H2O [cytosol] => ADP [cytosol] + D-Allose [cytosol] + H+ [cytosol] + Phosphate [cytosol] | several | - | k141_138_82 and k141_138_83 and k141_138_84 | -
APCtpp: Ampicilin transport  periplasm | Ampicillin [periplasm] => Ampicillin [cytosol] | several | - | - | -
ASNt2rpp: L-asparagine reversible transport via proton symport (periplasm) | L-Asparagine [periplasm] + H+ [periplasm] => L-Asparagine [cytosol] + H+ [cytosol] | several | - | k141_266_9 | -
ASO3t8pp: Arsenite efflux via ATP hydrolysis (periplasm) | Arsenite [cytosol] + ATP [cytosol] + H2O [cytosol] => ADP [cytosol] + Arsenite [periplasm] + H+ [cytosol] + Phosphate [cytosol] | several | 3.6.3.16 | k141_126_16 | -
ASO4rt2rpp: Arsenate reversible transport via symport (periplasm) | Arsenate [periplasm] + H+ [periplasm] => Arsenate [cytosol] + H+ [cytosol] | several | - | k141_126_26 or k141_28_77 | -
ASPabcpp: L-aspartate transport via ABC system (periplasm) | L-Aspartate [periplasm] + ATP [cytosol] + H2O [cytosol] => ADP [cytosol] + L-Aspartate [cytosol] + H+ [cytosol] + Phosphate [cytosol] | several | 3.6.3.21 | (k141_125_1 and k141_125_2 and k141_125_3 and k141_125_4) or (k141_188_3 and k141_188_4 and k141_188_5 and k141_188_6) | -
ASPtpp: L-aspartate uptake via facillitated diffusion | L-Aspartate [periplasm] <=> L-Aspartate [cytosol] | several | - | k141_268_10 | -
SUCASPtpp: Succinate:aspartate antiporter (periplasm) | L-Aspartate [periplasm] + Succinate [cytosol] <=> L-Aspartate [cytosol] + Succinate [periplasm] | several | - | k141_138_119 or k141_151_41 or k141_167_134 | -
SUCCt1pp: Succinate transport via diffusion in (periplasm) | Succinate [periplasm] <=> Succinate [cytosol] | several | - | k141_268_10 | -
CITt7pp: Citrate transport via succinate antiport (periplasm) | Citrate [periplasm] + Succinate [cytosol] => Citrate [cytosol] + Succinate [periplasm] | several | - | k141_151_32 | -
SUCCt2_2pp: Succinate transport via proton symport (2 H) (periplasm) | 2 H+ [periplasm] + Succinate [periplasm] => 2 H+ [cytosol] + Succinate [cytosol] | several | - | k141_182_69 or k141_271_68 | -
SUCFUMtpp: Succinate:fumarate antiporter (periplasm) | Fumarate [periplasm] + Succinate [cytosol] <=> Fumarate [cytosol] + Succinate [periplasm] | several | - | k141_138_119 or k141_151_41 or k141_167_134 | -
FUMt1pp: Fumarate transport via diffusion in (periplasm) | Fumarate [periplasm] <=> Fumarate [cytosol] | several | - | k141_268_10 | -
SUCCt2_3pp: Succintate transport via proton symport (3 H) (periplasm) | 3 H+ [periplasm] + Succinate [periplasm] => 3 H+ [cytosol] + Succinate [cytosol] | several | - | k141_138_119 or k141_167_134 | -
SUCMALtpp: Succinate:malate antiporter (periplasm) | L-Malate [periplasm] + Succinate [cytosol] <=> L-Malate [cytosol] + Succinate [periplasm] | several | - | k141_138_119 or k141_151_41 or k141_167_134 | -
SUCTARTtpp: Succinate:D-tartrate antiporter (periplasm) | Succinate [cytosol] + D-tartrate [periplasm] <=> Succinate [periplasm] + D-tartrate [cytosol] | several | - | k141_138_119 | -
TARTRt7pp: Tartrate/succinate antiporter (periplasm) | Succinate [cytosol] + L-tartrate [periplasm] <=> Succinate [periplasm] + L-tartrate [cytosol] | several | - | k141_28_5 | -
ASPt2_2pp: Aspartate transport via proton symport (2 H) (periplasm) | L-Aspartate [periplasm] + 2 H+ [periplasm] => L-Aspartate [cytosol] + 2 H+ [cytosol] | several | - | k141_182_69 | -
ASPt2_3pp: L-asparate transport via proton symport (3 H) (periplasm) | L-Aspartate [periplasm] + 3 H+ [periplasm] => L-Aspartate [cytosol] + 3 H+ [cytosol] | several | - | k141_138_119 or k141_167_134 | -
ASPt2pp: L-aspartate transport in via proton symport (periplasm) | L-Aspartate [periplasm] + H+ [periplasm] => L-Aspartate [cytosol] + H+ [cytosol] | several | - | k141_138_71 | -
BALAt2pp: Beta-alanine transport in via proton symport (periplasm) | Beta-Alanine [periplasm] + H+ [periplasm] => Beta-Alanine [cytosol] + H+ [cytosol] | several | - | k141_167_58 or k141_185_16 or k141_31_34 | -
BCT1_syn: Bicarbonate transport via ABC system (periplasm) | ATP [cytosol] + H2O [cytosol] + Bicarbonate [periplasm] => ADP [cytosol] + H+ [cytosol] + Bicarbonate [cytosol] + Phosphate [cytosol] | several | - | k141_234_21 | -
BTNt2ipp: Biotin transport via proton symport (periplasm) | Biotin [periplasm] + H+ [periplasm] => Biotin [cytosol] + H+ [cytosol] | several | - | - | -
BUTSO3abcpp: Butanesulfonate transport via ABC system (periplasm) | ATP [cytosol] + Butanesulfonate [periplasm] + H2O [cytosol] => ADP [cytosol] + Butanesulfonate [cytosol] + H+ [cytosol] + Phosphate [cytosol] | several | - | k141_22_28 or k141_234_21 or (k141_22_25 and k141_22_28) or (k141_234_21 and k141_234_22) or (k141_22_25 and k141_22_26 and k141_22_28) or (k141_234_19 and k141_234_21 and k141_234_22) | -
BUTt2rpp: Butyrate transport via proton symport, reversible (periplasm) | Butyrate (n-C4:0) [periplasm] + H+ [periplasm] => Butyrate (n-C4:0) [cytosol] + H+ [cytosol] | several | - | k141_106_52 or k141_138_61 | -
BUTt4pp: Butyrate transport via sodium symport (periplasm) | Butyrate (n-C4:0) [periplasm] + Sodium [periplasm] => Butyrate (n-C4:0) [cytosol] + Sodium [cytosol] | several | - | k141_138_61 | -
BZALCt2pp: Benzyl alcohol transport in via proton symport (periplasm) | Benzyl alcohol [periplasm] + H+ [periplasm] => Benzyl alcohol [cytosol] + H+ [cytosol] | several | - | - | -
BZt1pp: Benzoate transport in via proton symport (periplasm) | Benzoate [periplasm] + H+ [periplasm] => Benzoate [cytosol] + H+ [cytosol] | several | - | k141_234_11 | -
BZt2_pp: Benzoate transport in via proton symport  2H | Benzoate [periplasm] + 2 H+ [periplasm] => Benzoate [cytosol] + 2 H+ [cytosol] | several | - | k141_182_69 | -
CA2abcpp: Calcium transport via ABC system (periplasm) | ATP [cytosol] + Calcium [periplasm] + H2O [cytosol] => ADP [cytosol] + Calcium [cytosol] + H+ [cytosol] + Phosphate [cytosol] | several | 3.6.3.8 | k141_167_29 | -
CATECHOLtpp: Catechol transport via diffusion   periplasm | Catechol [periplasm] <=> Catechol [cytosol] | several | - | - | -
CGLYabcpp: L-Cysteinylglycine (Cys-Gly) transport via ABC system (periplasm) | ATP [cytosol] + Cys Gly [periplasm] + H2O [cytosol] => ADP [cytosol] + Cys Gly [cytosol] + H+ [cytosol] + Phosphate [cytosol] | several | - | k141_182_52 and k141_182_53 and k141_182_54 and k141_182_55 and k141_182_56 | -
CITt_kt: Citrate proton symport periplasm | Citrate [periplasm] + H+ [periplasm] => Citrate [cytosol] + H+ [cytosol] | several | - | k141_209_91 or k141_275_13 | -
CMt2ppi: Chloramphenicol transport via diffusion  periplasm to cytosol | Chloramphenicol [periplasm] => Chloramphenicol [cytosol] | several | - | - | -
CO2tpp: CO2 transporter via diffusion (periplasm) | CO2 [periplasm] <=> CO2 [cytosol] | several | - | none (spontaneous) | -
CPGNabcpp: Coprogen transport via ABC system (periplasm) | ATP [cytosol] + Coprogen [periplasm] + H2O [cytosol] => ADP [cytosol] + Coprogen [cytosol] + H+ [cytosol] + Phosphate [cytosol] | several | - | k141_219_49 and k141_219_50 and k141_219_51 | -
CREATtpp: Creatine transport via proton symport  reversible  periplasm | Creatine cytosol [periplasm] + H+ [periplasm] => Creatine cytosol [cytosol] + H+ [cytosol] | several | - | k141_138_106 | -
CRNabcpp: L-carnitine transport via ABC system (periplasm) | ATP [cytosol] + L-Carnitine [periplasm] + H2O [cytosol] => ADP [cytosol] + L-Carnitine [cytosol] + H+ [cytosol] + Phosphate [cytosol] | several | - | (k141_144_84 and k141_144_85) or (k141_31_48 and k141_31_49) or (k141_31_48 and k141_31_49 and k141_31_50) | -
CRNt2rpp: L-carnitine outward transport (H+ antiport) | L-Carnitine [periplasm] + H+ [periplasm] => L-Carnitine [cytosol] + H+ [cytosol] | several | - | k141_138_106 | -
CRNt7pp: Carnitine/butyrobetaine antiporter (periplasm) | L-Carnitine [periplasm] + Gamma-butyrobetaine [cytosol] => L-Carnitine [cytosol] + Gamma-butyrobetaine [periplasm] | several | - | k141_7_98 | -
CSNt2pp: Cytosine transport in via proton symport (periplasm) | Cytosine [periplasm] + H+ [periplasm] => Cytosine [cytosol] + H+ [cytosol] | several | - | - | -
CTBTabcpp: Crotonobetaine transport via ABC system (periplasm) | ATP [cytosol] + Crotonobetaine [periplasm] + H2O [cytosol] => ADP [cytosol] + Crotonobetaine [cytosol] + H+ [cytosol] + Phosphate [cytosol] | several | - | k141_31_48 and k141_31_49 and k141_31_50 | -
CTBTt2rpp: Cronobetaine outward transport (H+ antiport) | Crotonobetaine [periplasm] + H+ [periplasm] <=> Crotonobetaine [cytosol] + H+ [cytosol] | several | - | k141_138_106 | -
CUabcpp: Copper transport via ABC system (periplasm) | ATP [cytosol] + Copper [periplasm] + H2O [cytosol] => ADP [cytosol] + Copper [cytosol] + H+ [cytosol] + Phosphate [cytosol] | several | 3.6.3.4 | k141_30_110 or (k141_152_64 and k141_152_65) | -
CYANt2pp: Cyanate transport via proton symport  periplasm | Hydrogen cyanide [periplasm] + H+ [periplasm] => Hydrogen cyanide [cytosol] + H+ [cytosol] | several | - | k141_150_2 | -
CYNTt2pp: Cyanate transport via proton symport (periplasm) | Cyanate [periplasm] + H+ [periplasm] => Cyanate [cytosol] + H+ [cytosol] | several | - | - | -
CYSDabcpp: D-cysteine uptake via ABC system (periplasm) | ATP [cytosol] + D-Cysteine [periplasm] + H2O [cytosol] => ADP [cytosol] + D-Cysteine [cytosol] + H+ [cytosol] + Phosphate [cytosol] | several | - | - | -
CYTDt2pp: Cytidine transport in via proton symport (periplasm) | Cytidine [periplasm] + H+ [periplasm] => Cytidine [cytosol] + H+ [cytosol] | several | - | k141_33_1 or k141_46_4 | -
Cotpp: Co transport via diffusion (periplasm to cytosol) | Carbon monoxide [periplasm] <=> Carbon monoxide [cytosol] | several | - | none (spontaneous) | -
DADNt2pp: Deoxyadenosine transport in via proton symport (periplasm) | Deoxyadenosine [periplasm] + H+ [periplasm] => Deoxyadenosine [cytosol] + H+ [cytosol] | several | - | k141_33_1 or k141_46_4 | -
DALAabcpp: D-alanine transport via ABC peptide transporter | D-Alanine [periplasm] + ATP [cytosol] + H2O [cytosol] => ADP [cytosol] + D-Alanine [cytosol] + H+ [cytosol] + Phosphate [cytosol] | several | - | k141_21_25 and k141_21_26 and k141_21_27 and k141_21_28 and k141_21_31 | -
DALAt2pp: D-alanine transport in via proton symport (periplasm) | D-Alanine [periplasm] + H+ [periplasm] => D-Alanine [cytosol] + H+ [cytosol] | several | - | k141_167_58 or k141_185_16 | -
DAPabcpp: M-diaminopimelic acid ABC transport (periplasm) | Meso-2,6-Diaminoheptanedioate [periplasm] + ATP [cytosol] + H2O [cytosol] => Meso-2,6-Diaminoheptanedioate [cytosol] + ADP [cytosol] + H+ [cytosol] + Phosphate [cytosol] | several | - | k141_87_36 | -
DCYTt2pp: Deoxycytidine transport in via proton symport (periplasm) | Deoxycytidine [periplasm] + H+ [periplasm] => Deoxycytidine [cytosol] + H+ [cytosol] | several | - | k141_33_1 or k141_46_4 | -
DDGLCNt2rpp: 2-dehydro-3-deoxy-D-gluconate transport via proton symport, reversible (periplasm) | 2-Dehydro-3-deoxy-D-gluconate [periplasm] + H+ [periplasm] => 2-Dehydro-3-deoxy-D-gluconate [cytosol] + H+ [cytosol] | several | - | k141_135_58 | -
DGSNt2pp: Deoxyguanosine transport in via proton symport (periplasm) | Deoxyguanosine [periplasm] + H+ [periplasm] => Deoxyguanosine [cytosol] + H+ [cytosol] | several | - | k141_46_4 | -
DINSt2pp: Deoxyinosine transport in via proton symport (periplasm) | Deoxyinosine [periplasm] + H+ [periplasm] => Deoxyinosine [cytosol] + H+ [cytosol] | several | - | k141_46_4 | -
DRIBtpp: Deoxy D ribose transport via proton symport periplasm | Deoxyribose [periplasm] + H+ [periplasm] => Deoxyribose [cytosol] + H+ [cytosol] | several | - | k141_247_24 | -
DSERt2pp: D-serine transport in via proton symport (periplasm) | H+ [periplasm] + D-Serine [periplasm] => H+ [cytosol] + D-Serine [cytosol] | several | - | k141_167_58 or k141_185_16 | -
DURIt2pp: Deoxyuridine transport in via proton symport (periplasm) | Deoxyuridine [periplasm] + H+ [periplasm] => Deoxyuridine [cytosol] + H+ [cytosol] | several | - | k141_33_1 or k141_46_4 | -
DXYLUDtpp: 1-deoxy-d-xyluose transport | 1-deoxy-D-xylulose [periplasm] + H+ [periplasm] => 1-deoxy-D-xylulose [cytosol] + H+ [cytosol] | several | - | - | -
D_LACt2pp: D-lactate transport via proton symport (periplasm) | H+ [periplasm] + D-Lactate [periplasm] => H+ [cytosol] + D-Lactate [cytosol] | several | - | k141_206_10 or k141_28_97 | -
ETHAt2pp: Ethanolamine transport in via proton symport | Ethanolamine [periplasm] + H+ [periplasm] => Ethanolamine [cytosol] + H+ [cytosol] | several | - | k141_27_26 | -
ETHSO3abcpp: Ethanesulfonate transport via ABC system (periplasm) | ATP [cytosol] + Ethanesulfonate [periplasm] + H2O [cytosol] => ADP [cytosol] + Ethanesulfonate [cytosol] + H+ [cytosol] + Phosphate [cytosol] | several | - | k141_22_28 or k141_234_21 or (k141_22_25 and k141_22_28) or (k141_234_21 and k141_234_22) or (k141_22_25 and k141_22_26 and k141_22_28) or (k141_234_19 and k141_234_21 and k141_234_22) | -
ETOHtrpp: Ethanol reversible transport via diffusion (periplasm) | Ethanol [periplasm] <=> Ethanol [cytosol] | several | - | none (spontaneous) | -
F6Pt6_2pp: Fructose-6-phosphate transport via phosphate antiport (periplasm) | D-Fructose 6-phosphate [periplasm] + 2 Phosphate [cytosol] => D-Fructose 6-phosphate [cytosol] + 2 Phosphate [periplasm] | several | - | k141_206_72 | -
FACOAL40t2pp: Fatty-acid--CoA ligase (butanoate transport via vectoral Co-A coupling) | ATP [cytosol] + Butyrate (n-C4:0) [periplasm] + CoA [cytosol] + H+ [periplasm] => AMP [cytosol] + Butanoyl-CoA [cytosol] + H+ [cytosol] + Diphosphate [cytosol] | several | - | k141_275_3 | -
FACOAL50It2pp: Fatty-acid--CoA ligase (isovalerate transport via vectoral Co-A coupling) | 3-Methylbutanoic acid [periplasm] + ATP [cytosol] + CoA [cytosol] + H+ [periplasm] => AMP [cytosol] + H+ [cytosol] + Isovaleryl-CoA [cytosol] + Diphosphate [cytosol] | several | - | k141_275_3 | -
FACOAL50t2pp: Fatty-acid--CoA ligase (pentanoate / valerate transport via vectoral Co-A coupling) | ATP [cytosol] + CoA [cytosol] + H+ [periplasm] + Pentanoate [periplasm] => AMP [cytosol] + H+ [cytosol] + Diphosphate [cytosol] + Pentanoyl-CoA [cytosol] | several | - | k141_143_30 or k141_152_9 or k141_275_3 | -
FADt: FAD transporter, periplasm | FAD [cytosol] => FAD [periplasm] | several | - | k141_275_16 | -
FALDtpp: Formaldehyde transport via diffusion (periplasm) | Formaldehyde [periplasm] <=> Formaldehyde [cytosol] | several | - | none (spontaneous) | -
FE3Gabcpp: Iron (III) transport via ABC system (GTP) (periplasm) | Iron (Fe3+) [periplasm] + GTP [cytosol] + H2O [cytosol] => Iron (Fe3+) [cytosol] + GDP [cytosol] + H+ [cytosol] + Phosphate [cytosol] | several | - | k141_26_19 | -
FEENTER2tpp: Enterochelin transport2 via ABC system periplasm | ATP [cytosol] + Enterochelin [cytosol] + H2O [cytosol] => ADP [cytosol] + Enterochelin [periplasm] + H+ [cytosol] + Phosphate [cytosol] | several | - | k141_22_6 or k141_30_75 | -
FEENTERtpp: Enterochelin transport (secretion) | Enterochelin [cytosol] + H+ [periplasm] => Enterochelin [periplasm] + H+ [cytosol] | several | - | k141_151_10 | -
FMNt: FMN transporter, periplasm | FMN C17H19N4O9P [cytosol] => FMN C17H19N4O9P [periplasm] | several | - | k141_275_16 | -
FRULYSt2pp: Fructoselysine transport via proton symport (periplasm) | Fructoselysine [periplasm] + H+ [periplasm] => Fructoselysine [cytosol] + H+ [cytosol] | several | - | k141_26_57 | -
FRUURt2rpp: D-fructuronate transport via proton symport, reversible (periplasm) | D-Fructuronate [periplasm] + H+ [periplasm] => D-Fructuronate [cytosol] + H+ [cytosol] | several | - | k141_19_6 | -
FUCtpp: L-fucose transport via proton symport (periplasm) | L-Fucose [periplasm] + H+ [periplasm] => L-Fucose [cytosol] + H+ [cytosol] | several | - | k141_247_24 | -
FUMt2_2pp: Fumarate transport via proton symport (2 H) (periplasm) | Fumarate [periplasm] + 2 H+ [periplasm] => Fumarate [cytosol] + 2 H+ [cytosol] | several | - | k141_182_69 | -
FUMt2_3pp: Fumarate transport via proton symport (3 H) (periplasm) | Fumarate [periplasm] + 3 H+ [periplasm] => Fumarate [cytosol] + 3 H+ [cytosol] | several | - | k141_138_119 or k141_151_41 or k141_167_134 | -
G3PCabcpp: Sn-glycerol-3-phosphocholine transport via ABC system (periplasm) | ATP [cytosol] + Sn-Glycero-3-phosphocholine [periplasm] + H2O [cytosol] => ADP [cytosol] + Sn-Glycero-3-phosphocholine [cytosol] + H+ [cytosol] + Phosphate [cytosol] | several | - | k141_21_21 and k141_21_22 and k141_21_23 and k141_21_24 | -
G3PEabcpp: Sn-glycerol-3-phosphoethanolamine transport via ABC system (periplasm) | ATP [cytosol] + Sn-Glycero-3-phosphoethanolamine [periplasm] + H2O [cytosol] => ADP [cytosol] + Sn-Glycero-3-phosphoethanolamine [cytosol] + H+ [cytosol] + Phosphate [cytosol] | several | - | k141_21_21 and k141_21_22 and k141_21_23 and k141_21_24 | -
G3PGabcpp: Sn-glycerol-3-phosphoglycerol transport via ABC system (periplasm) | ATP [cytosol] + Glycerophosphoglycerol [periplasm] + H2O [cytosol] => ADP [cytosol] + Glycerophosphoglycerol [cytosol] + H+ [cytosol] + Phosphate [cytosol] | several | - | k141_21_21 and k141_21_22 and k141_21_23 and k141_21_24 | -
G3PIabcpp: Sn-glycerol-3-phosphoethanolamine transport via ABC system (periplasm) | ATP [cytosol] + Sn-Glycero-3-phospho-1-inositol [periplasm] + H2O [cytosol] => ADP [cytosol] + Sn-Glycero-3-phospho-1-inositol [cytosol] + H+ [cytosol] + Phosphate [cytosol] | several | - | k141_21_21 and k141_21_22 and k141_21_23 and k141_21_24 | -
G3PSabcpp: Sn-glycerol-3-phosphoserine transport via ABC system (periplasm) | ATP [cytosol] + Glycerophosphoserine [periplasm] + H2O [cytosol] => ADP [cytosol] + Glycerophosphoserine [cytosol] + H+ [cytosol] + Phosphate [cytosol] | several | - | k141_21_21 and k141_21_22 and k141_21_23 and k141_21_24 | -
G6Pt6_2pp: Glucose-6-phosphate transport via phosphate antiport (periplasm) | D-Glucose 6-phosphate [periplasm] + 2 Phosphate [cytosol] => D-Glucose 6-phosphate [cytosol] + 2 Phosphate [periplasm] | several | - | k141_206_72 | -
GALCTNLt2pp: L-galactonate transport via proton symport (periplasm) | L-Galactonate [periplasm] + H+ [periplasm] => L-Galactonate [cytosol] + H+ [cytosol] | several | - | k141_271_14 | -
GALCTNt2pp: D-galactonate transport via proton symport (periplasm) | D-Galactonate [periplasm] + H+ [periplasm] => D-Galactonate [cytosol] + H+ [cytosol] | several | - | k141_206_97 | -
GALCTt2rpp: D-galactarte transport via proton symport, reversible (periplasm) | D-Galactarate [periplasm] + H+ [periplasm] => D-Galactarate [cytosol] + H+ [cytosol] | several | - | k141_106_27 or k141_206_97 or k141_247_12 or k141_93_21 | -
GALURt2rpp: D-galacturonate transport via proton symport, reversible (periplasm) | D-Galacturonate [periplasm] + H+ [periplasm] => D-Galacturonate [cytosol] + H+ [cytosol] | several | - | k141_184_3 or (k141_167_68 and k141_89_105) | -
GALabcpp: D-galactose transport via ABC system (periplasm) | ATP [cytosol] + D-Galactose [periplasm] + H2O [cytosol] => ADP [cytosol] + D-Galactose [cytosol] + H+ [cytosol] + Phosphate [cytosol] | several | 3.6.3.17 | (k141_144_64 and k141_144_65 and k141_144_66) or (k141_167_40 and k141_167_41 and k141_167_43) or (k141_167_40 and k141_167_41 and k141_167_42 and k141_167_43) | -
GALt2pp: D-galactose transport in via proton symport (periplasm) | D-Galactose [periplasm] + H+ [periplasm] => D-Galactose [cytosol] + H+ [cytosol] | several | - | k141_89_92 | -
GAM6Pt6_2pp: D-Glucosamine 6-phosphate transport via phosphate antiport (periplasm) | D-Glucosamine 6-phosphate [periplasm] + 2 Phosphate [cytosol] => D-Glucosamine 6-phosphate [cytosol] + 2 Phosphate [periplasm] | several | - | k141_206_72 | -